iCHO3K_cho_generic_unblocked (LewisLabUCSD/iCHO3K): Transport, extracellular (part 1 of 12)
Organism: an organism or community that the file does not name
1784 reactions and 316 genes.
The model file names no subsystems; reactions are grouped by the subsystem or pathway that their identifiers have in BiGG, VMH, KEGG or MetaCyc, so a group may be only a fragment of its pathway.

1. Transport of 11-Deoxycortisol, Extracellular (11DOCRTSLte)
   11-deoxycortisol [cytosol] + atp c10h12n5o13p3 [cytosol] + h2o [cytosol] -> 11-deoxycortisol [extracellular space] + adp c10h12n5o10p2 [cytosol] + H+ [cytosol] + phosphate [cytosol]
   Genes: 100682536

2. Transport of 11-Deoxycorticosterone, Extracellular (11DOCRTSTRNte)
   11-deoxycorticosterone [cytosol] + atp c10h12n5o13p3 [cytosol] + h2o [cytosol] -> 11-deoxycorticosterone [extracellular space] + adp c10h12n5o10p2 [cytosol] + H+ [cytosol] + phosphate [cytosol]
   Genes: 100682536

3. Facilitated Diffusion Through Uniport Octs Transporters into Extracellular Space (13DAMPPte)
   1 3 diaminopropane c3h12n2 [cytosol] <-> 1 3 diaminopropane c3h12n2 [extracellular space]
   Genes: 100763203 or 100761164 or 100763775

4. Transport of 17Alpha-Hydroxypregnenolone, Extracellular (17AHPRGNLONEte)
   17alpha-hydroxypregnenolone [cytosol] + atp c10h12n5o13p3 [cytosol] + h2o [cytosol] -> 17alpha-hydroxypregnenolone [extracellular space] + adp c10h12n5o10p2 [cytosol] + H+ [cytosol] + phosphate [cytosol]
   Genes: 100682536

5. Transport of 17Alpha-Hydroxyprogesterone, Extracellular (17AHPRGSTRNte)
   17alpha-hydroxyprogesterone [cytosol] + atp c10h12n5o13p3 [cytosol] + h2o [cytosol] -> 17alpha-hydroxyprogesterone [extracellular space] + adp c10h12n5o10p2 [cytosol] + H+ [cytosol] + phosphate [cytosol]
   Genes: 100682536

6. Transport As Vitamin D (1A25DHVITD3te)
   1-alpha,25-dihydroxyvitamin d3 [extracellular space] -> 1-alpha,25-dihydroxyvitamin d3 [cytosol]
   Genes: 100736552 or 100765055 or 100763971

7. N1-Methylnicotinamide transport (1MNCAMti)
   1 methylnicotinamide c7h9n2o [cytosol] + atp c10h12n5o13p3 [cytosol] + h2o [cytosol] -> 1 methylnicotinamide c7h9n2o [extracellular space] + adp c10h12n5o10p2 [cytosol] + H+ [cytosol] + phosphate [cytosol]
   Genes: 100682536

8. 24,25-Dihydroxyvitamin D2 transport from cytoplasm (24_25DHVITD2t)
   24r,25-dihyoxyvitamin d2 [cytosol] -> 24r,25-dihyoxyvitamin d2 [extracellular space]

9. 24,25-Dihydroxyvitamin D3 transport from cytoplasm (24_25DHVITD3t)
   24r,25-dihydroxyvitamin d3 [cytosol] -> 24r,25-dihydroxyvitamin d3 [extracellular space]

10. Xenobiotic transport (24NPHte)
   2,4 dihydroxy nitrophenol [extracellular space] <-> 2,4 dihydroxy nitrophenol [cytosol]

11. 25-hydroxyvitamin D2 transport from cytoplasm (25HVITD2t)
   25-hydroxyvitamin d2 [cytosol] <-> 25-hydroxyvitamin d2 [extracellular space]
   Genes: 100761226

12. 25-hydroxyvitamin D3 transport from cytoplasm (25HVITD3t)
   25-hydroxyvitamin d3 [cytosol] <-> 25-hydroxyvitamin d3 [extracellular space]
   Genes: 100763450 or 100772030

13. 2-Hydroxyphenylacetate Proton Symport, Cytosol (2HYOXPLCte)
   2-hydroxyphenylacetate [cytosol] + H+ [cytosol] <-> 2-hydroxyphenylacetate [extracellular space] + H+ [extracellular space]
   Genes: 100768407 or 100775004 or 100772122 or 100756769 or 100752961

14. 2-methylcitrate transport via diffusion (2MCITt)
   2-methylcitrate [cytosol] <-> 2-methylcitrate [extracellular space]

15. Transport by Monocarboxylate Transporter-2 into Extracellular Space (2OBUTt)
   2-oxobutanoate [extracellular space] + H+ [extracellular space] <-> 2-oxobutanoate [cytosol] + H+ [cytosol]
   Genes: 100768407

16. 3, 4-Dihydroxymandelate Transport, Cytosol (34DHOXMANDte)
   3,4-dihydroxymandelate [cytosol] <-> 3,4-dihydroxymandelate [extracellular space]
   Genes: 100756399 or 100755815

17. 3,4-Dihydroxyphenylethyleneglycol transport (diffusion) (34DHOXPEGt)
   3,4-dihydroxyphenylethyleneglycol [cytosol] <-> 3,4-dihydroxyphenylethyleneglycol [extracellular space]

18. Transport of 3, 4-Dihydroxyphenylethanol via Passive Diffusion (34DHPEt)
   3,4-dihydroxyphenylethanol [extracellular space] <-> 3,4-dihydroxyphenylethanol [cytosol]

19. 3,4-Dihydroxy-L-phenylalanine transport (34DHPHEt)
   3,4-dihydroxy-l-phenylalanine; L-Dopa [extracellular space] <-> 3,4-dihydroxy-l-phenylalanine; L-Dopa [cytosol]
   Genes: 100774015

20. Transport of 3-(4-hydroxyphenyl)pyruvate (34HPPte)
   3-(4-hydroxyphenyl)pyruvate [extracellular space] <-> 3-(4-hydroxyphenyl)pyruvate [cytosol]
   Genes: 100762019

21. 3-amino-isobutyrate transport (3AIBt)
   l-3-amino-isobutanoate [cytosol] -> l-3-amino-isobutanoate [extracellular space]
   Genes: 100766093

22. Transport of 3-Hydroxy-Adipate, Extracellular (3HADPACte)
   3-Hydroxy-Adipate [cytosol] -> 3-Hydroxy-Adipate [extracellular space]

23. 3MLDA extracellular transport via diffusion (3MLDAt)
   3-methylimidazoleacetic acid [cytosol] <-> 3-methylimidazoleacetic acid [extracellular space]

24. Transport of 3-methyl-2-oxobutanoate (3MOBte)
   3-methyl-2-oxobutanoate [extracellular space] <-> 3-methyl-2-oxobutanoate [cytosol]

25. Transport 3-Methoxy-4-Hydroxymandelate, Extracellular (3MOX4HOXMte)
   3-methoxy-4-hydroxymandelate [cytosol] <-> 3-methoxy-4-hydroxymandelate [extracellular space]

26. xenobiotic transport (4HDEBRISOQUINEte)
   4hdebrisoquine c [extracellular space] <-> 4hdebrisoquine c [cytosol]

27. Transport of 4-methyl-2-oxopentanoate (4MOPte)
   4-methyl-2-oxopentanoate [extracellular space] <-> 4-methyl-2-oxopentanoate [cytosol]

28. 4-methylpentanal transport (4MPTNLte)
   4-methylpentanal [cytosol] <-> 4-methylpentanal [extracellular space]

29. xenobiotic transport (4MTOLBUTAMIDEte)
   4mtolbutamide c [extracellular space] <-> 4mtolbutamide c [cytosol]

30. xenobiotic transport (4NPHSFte)
   4-nitrophenyl sulfate [extracellular space] <-> 4-nitrophenyl sulfate [cytosol]

31. xenobiotic transport (4NPHte)
   4-nitrophenol [extracellular space] <-> 4-nitrophenol [cytosol]

32. 4-Pyridoxal secretion (4PYRDX)
   4-pyridoxate [cytosol] + atp c10h12n5o13p3 [cytosol] + h2o [cytosol] -> 4-pyridoxate [extracellular space] + adp c10h12n5o10p2 [cytosol] + H+ [cytosol] + phosphate [cytosol]

33. glucuronidated compound transport (5ADTSTSTERONEGLCte)
   5alpha-dihydrotestosterone glucuronide [cytosol] + atp c10h12n5o13p3 [cytosol] + h2o [cytosol] -> 5alpha-dihydrotestosterone glucuronide [extracellular space] + adp c10h12n5o10p2 [cytosol] + H+ [cytosol] + phosphate [cytosol]
   Genes: 100689208

34. sulfonated testosterone transport (5ADTSTSTERONESte)
   5alpha-dihydrotestosterone sulfate [cytosol] <-> 5alpha-dihydrotestosterone sulfate [extracellular space]

35. 5 alpha dihydrotesterone transport (5ADTSTSTERONEte)
   17beta-hydroxy-5alpha-androstan-3-one [extracellular space] <-> 17beta-hydroxy-5alpha-androstan-3-one [cytosol]

36. 5-hydroxy-L-tryptophan secretion via secretory vesicle (ATP driven) (5HTRPVESSEC)
   3 5-hydroxy-l-tryptophan [cytosol] + 2 atp c10h12n5o13p3 [cytosol] + 2 h2o [cytosol] -> 3 5-hydroxy-l-tryptophan [extracellular space] + 2 adp c10h12n5o10p2 [cytosol] + 2 H+ [cytosol] + 2 phosphate [cytosol]
   Genes: 100755842 or 100774860

37. Transport of 5-S-methyl-5-thioadenosine (5MTAte)
   5-methylthioadenosine [extracellular space] <-> 5-methylthioadenosine [cytosol]

38. 5-Methyltetrahydrofolate transport via receptor binding and protolysis (5MTHFt)
   5-methyltetrahydrofolate [extracellular space] <-> 5-methyltetrahydrofolate [cytosol]
   Genes: 100689330

39. 5-methyltetrahydrofolate transport via anion exchange (5MTHFt2)
   5-methyltetrahydrofolate [extracellular space] + hydroxide ion ho [cytosol] <-> 5-methyltetrahydrofolate [cytosol] + hydroxide ion ho [extracellular space]
   Genes: 100689407

40. 5-formyltetrahydrofolate transport via anion exchange (5FTHFt2)
   5-formyltetrahydrofolate [extracellular space] + hydroxide ion ho [cytosol] <-> 5-formyltetrahydrofolate [cytosol] + hydroxide ion ho [extracellular space]
   Genes: 100689407

41. Hydroxyprogesterone Transport, Antiport (APRGSTRNt1e)
   20alpha-hydroxyprogesterone [extracellular space] + hydroxide ion ho [cytosol] <-> 20alpha-hydroxyprogesterone [cytosol] + hydroxide ion ho [extracellular space]

42. hydroxyprogesterone transport (APRGSTRNte)
   20alpha-hydroxyprogesterone [extracellular space] <-> 20alpha-hydroxyprogesterone [cytosol]
   Genes: 100757656

43. folate transport via anion exchange (FOLt2)
   folate [extracellular space] + hydroxide ion ho [cytosol] <-> folate [cytosol] + hydroxide ion ho [extracellular space]
   Genes: 100689407

44. Folate Transport by ABCa11 (FOLABCCte)
   atp c10h12n5o13p3 [cytosol] + folate [cytosol] + h2o [cytosol] -> adp c10h12n5o10p2 [cytosol] + folate [extracellular space] + H+ [cytosol] + phosphate [cytosol]
   Genes: 100689208 or 100689220 or 100682535 or 100766754 or 100774121 or 100761503

45. Folate Transport by Oat1 (FOLOAT1tc)
   2-oxoglutarate [cytosol] + folate [extracellular space] + sodium [extracellular space] <-> 2-oxoglutarate [extracellular space] + folate [cytosol] + sodium [cytosol]
   Genes: 100755815

46. AKG transport via sodium symport (AKGt4_3)
   2-oxoglutarate [extracellular space] + 3 sodium [extracellular space] <-> 2-oxoglutarate [cytosol] + 3 sodium [cytosol]
   Genes: 100750672

47. HMR 9623 (HMR_9623)
   2-oxoglutarate [cytosol] + dehydroepiandrosterone sulfate [extracellular space] -> 2-oxoglutarate [extracellular space] + dehydroepiandrosterone sulfate [cytosol]
   Genes: 100757046

48. Transport of Homovanillate by Oat3 (HOMOVALte)
   2-oxoglutarate [extracellular space] + homovanillate [cytosol] <-> 2-oxoglutarate [cytosol] + homovanillate [extracellular space]
   Genes: 100756399

49. HMR 9624 (HMR_9624)
   2-oxoglutarate [cytosol] + estrone 3-sulfate [extracellular space] -> 2-oxoglutarate [extracellular space] + estrone 3-sulfate [cytosol]
   Genes: 100757046

50. Transport of Kynurenic Acid (KYNATEtr)
   2-oxoglutarate [cytosol] + 4-hydroxy-2-quinolinecarboxylic acid [extracellular space] <-> 2-oxoglutarate [extracellular space] + 4-hydroxy-2-quinolinecarboxylic acid [cytosol]
   Genes: 100755815 or 100756399

51. Oxoglutarate active transport (r0879)
   2-oxoglutarate [extracellular space] + sodium [extracellular space] -> 2-oxoglutarate [cytosol] + sodium [cytosol]
   Genes: 100769919 or 100756680

52. Major Facilitator(MFS) TCDB:2.A.1.13.1 (r2093)
   2-oxoglutarate [cytosol] + pyruvate [extracellular space] <-> pyruvate [cytosol] + 2-oxoglutarate [extracellular space]
   Genes: 100775004

53. 2-oxoglutarate/Acetate extracellular transport (r2101)
   acetate [cytosol] + 2-oxoglutarate [extracellular space] <-> acetate [extracellular space] + 2-oxoglutarate [cytosol]
   Genes: 100775004

54. acetate reversible transport via proton symport (ACt2r)
   acetate [extracellular space] + H+ [extracellular space] <-> acetate [cytosol] + H+ [cytosol]
   Genes: 100775004 or 100768407 or 100756769 or 100772122 or 100752961

55. Acetoacetate/Acetate extracellular transport (r2080)
   acetate [extracellular space] + acetoacetate [cytosol] <-> acetate [cytosol] + acetoacetate [extracellular space]
   Genes: 100775004

56. 2-Hydroxybutyrate/Acetate extracellular transport (r2087)
   2 hydroxybutyrate c4h7o3 [cytosol] + acetate [extracellular space] <-> 2 hydroxybutyrate c4h7o3 [extracellular space] + acetate [cytosol]
   Genes: 100775004

57. 2-hydroxybutyrate cotransport with proton (2HBt2)
   2 hydroxybutyrate c4h7o3 [extracellular space] + H+ [extracellular space] <-> 2 hydroxybutyrate c4h7o3 [cytosol] + H+ [cytosol]
   Genes: 100768407 or 100775004 or 100772122 or 100756769

58. 2-Hydroxybutyrate/Acetoacetate extracellular transport (r2085)
   2 hydroxybutyrate c4h7o3 [extracellular space] + acetoacetate [cytosol] <-> 2 hydroxybutyrate c4h7o3 [cytosol] + acetoacetate [extracellular space]
   Genes: 100775004

59. 2-Hydroxybutyrate/pyruvate extracellular transport (r2086)
   2 hydroxybutyrate c4h7o3 [cytosol] + pyruvate [extracellular space] <-> 2 hydroxybutyrate c4h7o3 [extracellular space] + pyruvate [cytosol]
   Genes: 100775004

60. 2-Hydroxybutyrate/Formate extracellular transport (r2088)
   2 hydroxybutyrate c4h7o3 [cytosol] + formate [extracellular space] <-> 2 hydroxybutyrate c4h7o3 [extracellular space] + formate [cytosol]
   Genes: 100775004

61. 2-Hydroxybutyrate/Propionate extracellular transport (r2089)
   2 hydroxybutyrate c4h7o3 [cytosol] + propionate (n-c3:0) [extracellular space] <-> 2 hydroxybutyrate c4h7o3 [extracellular space] + propionate (n-c3:0) [cytosol]
   Genes: 100775004

62. 2-Hydroxybutyrate/Lactate extracellular transport (r2090)
   2 hydroxybutyrate c4h7o3 [cytosol] + (s)-lactate [extracellular space] <-> 2 hydroxybutyrate c4h7o3 [extracellular space] + (s)-lactate [cytosol]
   Genes: 100775004

63. 2-Hydroxybutyrate/Butyrate extracellular transport (r2091)
   2 hydroxybutyrate c4h7o3 [cytosol] + butyrate (n-c4:0) [extracellular space] <-> 2 hydroxybutyrate c4h7o3 [extracellular space] + butyrate (n-c4:0) [cytosol]
   Genes: 100775004

64. 2-Hydroxybutyrate/retinoate extracellular transport (r2092)
   2 hydroxybutyrate c4h7o3 [cytosol] + retinoate [extracellular space] <-> 2 hydroxybutyrate c4h7o3 [extracellular space] + retinoate [cytosol]
   Genes: 100775004

65. 2-oxoglutarate/2-hydroxybutyrate extracellular transport (r2109)
   2 hydroxybutyrate c4h7o3 [cytosol] + 2-oxoglutarate [extracellular space] <-> 2 hydroxybutyrate c4h7o3 [extracellular space] + 2-oxoglutarate [cytosol]
   Genes: 100775004

66. 3-hydroxybutyrate/2-hydroxybutyrate extracellular transport (r2133)
   2 hydroxybutyrate c4h7o3 [cytosol] + (r)-3-hydroxybutanoate [extracellular space] <-> 2 hydroxybutyrate c4h7o3 [extracellular space] + (r)-3-hydroxybutanoate [cytosol]
   Genes: 100775004

67. (R)-3-Hydroxybutanoate transport via H+ symport (BHBt)
   (r)-3-hydroxybutanoate [extracellular space] + H+ [extracellular space] <-> (r)-3-hydroxybutanoate [cytosol] + H+ [cytosol]

68. Major Facilitator(MFS) TCDB:2.A.1.13.1 (r2100)
   pyruvate [extracellular space] + (r)-3-hydroxybutanoate [cytosol] <-> pyruvate [cytosol] + (r)-3-hydroxybutanoate [extracellular space]
   Genes: 100775004

69. 2-oxoglutarate/3-hydroxybutyrate extracellular transport (r2108)
   2-oxoglutarate [extracellular space] + (r)-3-hydroxybutanoate [cytosol] <-> 2-oxoglutarate [cytosol] + (r)-3-hydroxybutanoate [extracellular space]
   Genes: 100775004

70. 2-oxoglutarate/Formate extracellular transport (r2102)
   2-oxoglutarate [extracellular space] + formate [cytosol] <-> 2-oxoglutarate [cytosol] + formate [extracellular space]
   Genes: 100775004

71. 2-oxoglutarate/Propionate extracellular transport (r2103)
   2-oxoglutarate [extracellular space] + propionate (n-c3:0) [cytosol] <-> 2-oxoglutarate [cytosol] + propionate (n-c3:0) [extracellular space]
   Genes: 100775004

72. 2-oxoglutarate/Acetoacetate extracellular transport (r2104)
   acetoacetate [cytosol] + 2-oxoglutarate [extracellular space] <-> acetoacetate [extracellular space] + 2-oxoglutarate [cytosol]
   Genes: 100775004

73. acetoacetate transport via proton symport (ACACt2)
   acetoacetate [extracellular space] + H+ [extracellular space] <-> acetoacetate [cytosol] + H+ [cytosol]
   Genes: 100775004 or 100768407 or 100756769 or 100772122 or 100752961

74. Acetoacetate/Pyruvate extracellular transport (r2079)
   acetoacetate [cytosol] + pyruvate [extracellular space] <-> acetoacetate [extracellular space] + pyruvate [cytosol]
   Genes: 100775004

75. Acetoacetate/formate extracellular transport (r2081)
   acetoacetate [cytosol] + formate [extracellular space] <-> acetoacetate [extracellular space] + formate [cytosol]
   Genes: 100775004

76. Acetoacetate/Pyruvate extracellular transport (r2082)
   acetoacetate [cytosol] + propionate (n-c3:0) [extracellular space] <-> acetoacetate [extracellular space] + propionate (n-c3:0) [cytosol]
   Genes: 100775004

77. Acetoacetate/lactate extracellular transport (r2083)
   acetoacetate [cytosol] + (s)-lactate [extracellular space] <-> acetoacetate [extracellular space] + (s)-lactate [cytosol]
   Genes: 100775004

78. Acetoacetate/retinoate extracellular transport (r2084)
   acetoacetate [cytosol] + retinoate [extracellular space] <-> acetoacetate [extracellular space] + retinoate [cytosol]
   Genes: 100775004

79. Butyrate/Acetoacetate extracellular transport (r2125)
   acetoacetate [extracellular space] + butyrate (n-c4:0) [cytosol] <-> acetoacetate [cytosol] + butyrate (n-c4:0) [extracellular space]
   Genes: 100775004

80. 3-hydroxybutyrate/Acetoacetate extracellular transport (r2126)
   acetoacetate [extracellular space] + (r)-3-hydroxybutanoate [cytosol] <-> acetoacetate [cytosol] + (r)-3-hydroxybutanoate [extracellular space]
   Genes: 100775004

81. Acetate/3-hydroxybutyrate extracellular transport (r2115)
   acetate [extracellular space] + (r)-3-hydroxybutanoate [cytosol] <-> acetate [cytosol] + (r)-3-hydroxybutanoate [extracellular space]
   Genes: 100775004

82. Major Facilitator(MFS) TCDB:2.A.1.13.1 (r2094)
   acetate [cytosol] + pyruvate [extracellular space] <-> acetate [extracellular space] + pyruvate [cytosol]
   Genes: 100775004

83. Active transport (r0881)
   sodium [extracellular space] + acetate [extracellular space] -> sodium [cytosol] + acetate [cytosol]

84. Acetate/formate extracellular transport (r2110)
   acetate [extracellular space] + formate [cytosol] <-> acetate [cytosol] + formate [extracellular space]
   Genes: 100775004

85. Acetate/Propionate extracellular transport (r2111)
   acetate [extracellular space] + propionate (n-c3:0) [cytosol] <-> acetate [cytosol] + propionate (n-c3:0) [extracellular space]
   Genes: 100775004

86. Acetate/Lactate extracellular transport (r2112)
   acetate [extracellular space] + (s)-lactate [cytosol] <-> acetate [cytosol] + (s)-lactate [extracellular space]
   Genes: 100775004

87. Acetate/Butyrate extracellular transport (r2113)
   acetate [extracellular space] + butyrate (n-c4:0) [cytosol] <-> acetate [cytosol] + butyrate (n-c4:0) [extracellular space]
   Genes: 100775004

88. Acetate/retinoate extracellular transport (r2114)
   acetate [extracellular space] + retinoate [cytosol] <-> acetate [cytosol] + retinoate [extracellular space]
   Genes: 100775004

89. retinoic acid transport (RETNt)
   retinoate [cytosol] <-> retinoate [extracellular space]

90. Major Facilitator(MFS) TCDB:2.A.1.13.1 (r2099)
   pyruvate [extracellular space] + retinoate [cytosol] <-> pyruvate [cytosol] + retinoate [extracellular space]
   Genes: 100775004

91. Pyruvate Transport by Smct1 (PYRSMCT1)
   sodium [extracellular space] + pyruvate [extracellular space] <-> sodium [cytosol] + pyruvate [cytosol]
   Genes: 100773217

92. pyruvate reversible transport via proton symport (PYRt2r)
   H+ [extracellular space] + pyruvate [extracellular space] <-> H+ [cytosol] + pyruvate [cytosol]
   Genes: 100772122 or 100768407 or 100775004

93. pyruvate transport via sodium symport (PYRt4_2)
   2 sodium [extracellular space] + pyruvate [extracellular space] <-> 2 sodium [cytosol] + pyruvate [cytosol]
   Genes: 100773217 or 100760313

94. Major Facilitator (Mfs) Tcdb:2.A.1.13.1 (r2095)
   formate [cytosol] + pyruvate [extracellular space] <-> formate [extracellular space] + pyruvate [cytosol]
   Genes: 100775004

95. Formate/Propionate extracellular transport (r2116)
   formate [extracellular space] + propionate (n-c3:0) [cytosol] <-> formate [cytosol] + propionate (n-c3:0) [extracellular space]
   Genes: 100775004

96. chloride transport via formate countertransport (CLFORtex)
   chloride [extracellular space] + 2 formate [cytosol] -> chloride [cytosol] + 2 formate [extracellular space]
   Genes: 100755962 or 100760402 or 100757917

97. Betaine Transport by Bgt (BETBGTtc)
   chloride [extracellular space] + glycine betaine [extracellular space] + 2 sodium [extracellular space] <-> chloride [cytosol] + glycine betaine [cytosol] + 2 sodium [cytosol]
   Genes: 100760123

98. Dopamine reversible transport in via sodium symport (1:2) (DOPAt4_2_r)
   dopaminium(1+) [extracellular space] + 2 sodium [extracellular space] + chloride [extracellular space] <-> dopaminium(1+) [cytosol] + 2 sodium [cytosol] + chloride [cytosol]
   Genes: 100773003 or 100774258

99. GABA Transport by Bgt (GABABGTtc)
   4-aminobutanoate [extracellular space] + chloride [extracellular space] + sodium [extracellular space] <-> 4-aminobutanoate [cytosol] + chloride [cytosol] + sodium [cytosol]
   Genes: 100752445

100. 4-aminobutyrate reversible transport in via proton symport (ABUTt2r)
   4-aminobutanoate [extracellular space] + H+ [extracellular space] <-> 4-aminobutanoate [cytosol] + H+ [cytosol]
   Genes: 100765800 or 100766093

101. 4-aminobutyrate reversible transport in via sodium symport (1:2) (ABUTt4_2_r)
   4-aminobutanoate [extracellular space] + 2 sodium [extracellular space] <-> 4-aminobutanoate [cytosol] + 2 sodium [cytosol]
   Genes: 100760370 or 100752493 or 100752749 or 100752445

102. GABA secretion via secretory vesicle (ATP driven) (GABAVESSEC)
   3 4-aminobutanoate [cytosol] + atp c10h12n5o13p3 [cytosol] + h2o [cytosol] -> 3 4-aminobutanoate [extracellular space] + adp c10h12n5o10p2 [cytosol] + H+ [cytosol] + phosphate [cytosol]
   Genes: 100760747

103. HMR 9604 (HMR_9604)
   4-aminobutanoate [extracellular space] + 2 chloride [extracellular space] + 3 sodium [extracellular space] -> 4-aminobutanoate [cytosol] + 2 chloride [cytosol] + 3 sodium [cytosol]
   Genes: 100752445

104. glycine reversible transport via sodium and chloride symport (2:1:1) (GLYt7_211_r)
   chloride [extracellular space] + glycine [extracellular space] + 2 sodium [extracellular space] <-> chloride [cytosol] + glycine [cytosol] + 2 sodium [cytosol]
   Genes: (100762871 and 100772257) or (100762871 and 100772552) or 100774471

105. glycine reversible transport via sodium and chloride symport (3:1:1) (GLYt7_311_r)
   chloride [extracellular space] + glycine [extracellular space] + 3 sodium [extracellular space] <-> chloride [cytosol] + glycine [cytosol] + 3 sodium [cytosol]
   Genes: 100761450

106. bicarbonate transport (Cl-/HCO3- exchange) (HCO3_CLt)
   chloride [cytosol] + bicarbonate [extracellular space] <-> chloride [extracellular space] + bicarbonate [cytosol]
   Genes: 100762427 or 100755180 or 100767310

107. choline, sodium cotransport (CHOLt4)
   choline c5h14no [extracellular space] + chloride [extracellular space] + sodium [extracellular space] -> choline c5h14no [cytosol] + chloride [cytosol] + sodium [cytosol]
   Genes: 100764885

108. Choline uniport (CHOLtu)
   choline c5h14no [extracellular space] + H+ [cytosol] <-> choline c5h14no [cytosol] + H+ [extracellular space]
   Genes: 100761164 or 100757777

109. K+-Cl- cotransporter (NH4+) (KCC2t)
   chloride [extracellular space] + ammonium [extracellular space] <-> chloride [cytosol] + ammonium [cytosol]
   Genes: 100751159 or 100764745 or 100771685 or 100768413

110. K+-Cl- cotransport (KCCt)
   chloride [extracellular space] + potassium [extracellular space] <-> chloride [cytosol] + potassium [cytosol]
   Genes: 100764745 or 100768413 or 100771685 or 100751159

111. Methionine Transport by B0At3 (METB0AT3tc)
   chloride [extracellular space] + l-methionine [extracellular space] + sodium [extracellular space] <-> chloride [cytosol] + l-methionine [cytosol] + sodium [cytosol]
   Genes: 100762871 or 100751194

112. bicarbonate transport (HCl/NaHCO3 exchange) (NAHCO3_HCLt)
   chloride [cytosol] + H+ [cytosol] + bicarbonate [extracellular space] + sodium [extracellular space] <-> chloride [extracellular space] + H+ [extracellular space] + bicarbonate [cytosol] + sodium [cytosol]

113. chloride transport via formate countertransport (2:1) (CLFORtex2)
   2 chloride [extracellular space] + formate [cytosol] -> 2 chloride [cytosol] + formate [extracellular space]
   Genes: 100760402

114. bicarbonate transport (HCl/NaHCO3 exchange) (2 HCO3) (NAHCO3_HCLt2)
   chloride [cytosol] + H+ [cytosol] + 2 bicarbonate [extracellular space] + sodium [extracellular space] <-> chloride [extracellular space] + H+ [extracellular space] + 2 bicarbonate [cytosol] + sodium [cytosol]
   Genes: 100773077 or 100766143

115. chloride transport via bicarbonate countertransport (2:1) (CLHCO3tex2)
   2 chloride [extracellular space] + bicarbonate [cytosol] -> 2 chloride [cytosol] + bicarbonate [extracellular space]
   Genes: 100757051 or 100760402

116. Na+-K+-Cl- cotransport (NH4+) (NKCC2t)
   2 chloride [extracellular space] + sodium [extracellular space] + ammonium [extracellular space] <-> 2 chloride [cytosol] + sodium [cytosol] + ammonium [cytosol]
   Genes: 100761861 or 100769027

117. Na+-K+-Cl- cotransport (NKCCt)
   2 chloride [extracellular space] + potassium [extracellular space] + sodium [extracellular space] <-> 2 chloride [cytosol] + potassium [cytosol] + sodium [cytosol]
   Genes: 100761861 or 100769027

118. Norepinephrine reversible transport in via sodium symport (1:2) (NRPPHRt4_2_r)
   2 sodium [extracellular space] + norepinephrine [extracellular space] + chloride [extracellular space] <-> 2 sodium [cytosol] + norepinephrine [cytosol] + chloride [cytosol]
   Genes: 100773003 or 100774258

119. sulfate transport via chloride countertransport (2:2) (SO4CLtex)
   2 chloride [cytosol] + sulfate [extracellular space] -> 2 chloride [extracellular space] + sulfate [cytosol]
   Genes: 103159861 or 100762932 or 100767475 or 100764091 or 100756633 or 100757714

120. chloride transport via bicarbonate countertransport (CLHCOtex)
   chloride [extracellular space] + 2 bicarbonate [cytosol] -> chloride [cytosol] + 2 bicarbonate [extracellular space]
   Genes: 100760402

121. sulfate transport via chloride countertransport (2:1) (SO4CLtex2)
   chloride [cytosol] + 2 sulfate [extracellular space] -> chloride [extracellular space] + 2 sulfate [cytosol]
   Genes: 100760402

122. chloride transport via iodide countertransport (CLI2tex)
   chloride [extracellular space] + 2 iodide [cytosol] -> chloride [cytosol] + 2 iodide [extracellular space]
   Genes: 100757917

123. transport of L-Alanine into the intestinal cells by ATB0 transporter (ALAATB0tc)
   l-alanine [extracellular space] + chloride [extracellular space] + 2 sodium [extracellular space] <-> l-alanine [cytosol] + chloride [cytosol] + 2 sodium [cytosol]
   Genes: (100762871 and 100772257) or (100762871 and 100772552) or 100751194

124. L-alanine/glutamine reversible exchange (ALAGLNexR)
   l-alanine [extracellular space] + l-glutamine [cytosol] <-> l-alanine [cytosol] + l-glutamine [extracellular space]
   Genes: 100769905 and 100689315

125. L-alanine/glycine reversible exchange (ALAGLYexR)
   l-alanine [extracellular space] + glycine [cytosol] <-> l-alanine [cytosol] + glycine [extracellular space]
   Genes: 100769905 and 100689315

126. Transport of Alanine via Pat4 (ALAPAT4te)
   l-alanine [extracellular space] <-> l-alanine [cytosol]
   Genes: 100752115

127. L-alanine reversible transport via proton symport (ALAt2r)
   l-alanine [extracellular space] + H+ [extracellular space] <-> l-alanine [cytosol] + H+ [cytosol]
   Genes: 100765800 or 100766093 or 100759799

128. Alanine transport (Na, H coupled) (ALAtN1)
   l-alanine [extracellular space] + H+ [cytosol] + sodium [extracellular space] <-> l-alanine [cytosol] + H+ [extracellular space] + sodium [cytosol]
   Genes: 100767098

129. L-alanine/L-asparagine Na-dependent exchange (Asn-L in) (ASNALANaEx)
   l-alanine [cytosol] + l-asparagine [extracellular space] + sodium [extracellular space] -> l-alanine [extracellular space] + l-asparagine [cytosol] + sodium [cytosol]
   Genes: 100763902

130. L-alanine/L-asparagine Na-dependent exchange (Ala-L in) (ALAASNNaEx)
   l-alanine [extracellular space] + l-asparagine [cytosol] + sodium [extracellular space] -> l-alanine [cytosol] + l-asparagine [extracellular space] + sodium [cytosol]
   Genes: 100763902

131. L-alanine/L-cysteine Na-dependent exchange (Cys-L in) (CYSALANaEx)
   l-alanine [cytosol] + l-cysteine [extracellular space] + sodium [extracellular space] -> l-alanine [extracellular space] + l-cysteine [cytosol] + sodium [cytosol]
   Genes: 100763902

132. L-alanine/L-cysteine Na-dependent exchange (Ala-L in) (ALACYSNaEx)
   l-alanine [extracellular space] + l-cysteine [cytosol] + sodium [extracellular space] -> l-alanine [cytosol] + l-cysteine [extracellular space] + sodium [cytosol]
   Genes: 100689351 or 100763902

133. L-alanine/L-glutamine Na-dependent exchange (Gln-L in) (GLNALANaEx)
   l-alanine [cytosol] + l-glutamine [extracellular space] + sodium [extracellular space] -> l-alanine [extracellular space] + l-glutamine [cytosol] + sodium [cytosol]
   Genes: 100763902

134. L-alanine/L-glutamine Na-dependent exchange (Ala-L in) (ALAGLNNaEx)
   l-alanine [extracellular space] + l-glutamine [cytosol] + sodium [extracellular space] -> l-alanine [cytosol] + l-glutamine [extracellular space] + sodium [cytosol]
   Genes: 100763902

135. L-alanine/L-serine Na-dependent exchange (Ser-L in) (SERALANaEx)
   l-alanine [cytosol] + sodium [extracellular space] + l-serine [extracellular space] -> l-alanine [extracellular space] + sodium [cytosol] + l-serine [cytosol]
   Genes: 100763902

136. L-alanine/L-serine Na-dependent exchange (Ala-L in) (ALASERNaEx)
   l-alanine [extracellular space] + sodium [extracellular space] + l-serine [cytosol] -> l-alanine [cytosol] + sodium [cytosol] + l-serine [extracellular space]
   Genes: 100763902

137. L-alanine/L-threonine Na-dependent exchange (Thr-L in) (THRALANaEx)
   l-alanine [cytosol] + sodium [extracellular space] + l-threonine [extracellular space] -> l-alanine [extracellular space] + sodium [cytosol] + l-threonine [cytosol]
   Genes: 100763902

138. Alanine-Sodium symporter (ALAt4)
   l-alanine [extracellular space] + sodium [extracellular space] -> l-alanine [cytosol] + sodium [cytosol]
   Genes: 100769511 or 100689188 or 100769795

139. Amino Acid-Polyamine-Organocation (APC) TCDB:2.A.3.8.1 (r1559)
   l-alanine [extracellular space] + l-serine [cytosol] <-> l-alanine [cytosol] + l-serine [extracellular space]
   Genes: 100689315 and 100769905

140. Amino Acid-Polyamine-Organocation (APC) TCDB:2.A.3.8.1 (r1560)
   l-alanine [extracellular space] + l-methionine [cytosol] <-> l-alanine [cytosol] + l-methionine [extracellular space]
   Genes: 100689315 and 100769905

141. Amino Acid-Polyamine-Organocation (APC) TCDB:2.A.3.8.1 (r1561)
   l-alanine [extracellular space] + l-tryptophan [cytosol] <-> l-alanine [cytosol] + l-tryptophan [extracellular space]
   Genes: 100768667

142. Amino Acid-Polyamine-Organocation (APC) TCDB:2.A.3.8.1 (r1562)
   l-alanine [extracellular space] + l-phenylalanine [cytosol] <-> l-alanine [cytosol] + l-phenylalanine [extracellular space]
   Genes: 100689315 and 100770731

143. Amino Acid-Polyamine-Organocation (APC) TCDB:2.A.3.8.1 (r1563)
   l-alanine [extracellular space] + l-tyrosine [cytosol] <-> l-alanine [cytosol] + l-tyrosine [extracellular space]
   Genes: 100768667

144. Amino Acid-Polyamine-Organocation (APC) TCDB:2.A.3.8.1 (r1564)
   l-alanine [extracellular space] + l-cysteine [cytosol] <-> l-alanine [cytosol] + l-cysteine [extracellular space]
   Genes: 100689315 and 100769905

145. Amino Acid-Polyamine-Organocation (APC) TCDB:2.A.3.8.1 (r1565)
   l-alanine [extracellular space] + l-leucine [cytosol] <-> l-alanine [cytosol] + l-leucine [extracellular space]
   Genes: 100768667

146. Amino Acid-Polyamine-Organocation (APC) TCDB:2.A.3.8.1 (r1566)
   l-alanine [extracellular space] + l-proline [cytosol] <-> l-alanine [cytosol] + l-proline [extracellular space]
   Genes: 100768667

147. Amino Acid-Polyamine-Organocation (APC) TCDB:2.A.3.8.1 (r1567)
   l-alanine [extracellular space] + l-asparagine [cytosol] <-> l-alanine [cytosol] + l-asparagine [extracellular space]
   Genes: 100768667

148. Amino Acid-Polyamine-Organocation (APC) TCDB:2.A.3.8.1 (r1568)
   l-alanine [extracellular space] + l-valine [cytosol] <-> l-alanine [cytosol] + l-valine [extracellular space]
   Genes: 100689315 and 100769905

149. Amino Acid-Polyamine-Organocation (APC) TCDB:2.A.3.8.1 (r1569)
   l-alanine [extracellular space] + l-threonine [cytosol] <-> l-alanine [cytosol] + l-threonine [extracellular space]
   Genes: 100689315 and 100769905

150. Amino Acid-Polyamine-Organocation (APC) TCDB:2.A.3.8.1 (r1570)
   l-alanine [extracellular space] + l-homoserine [cytosol] <-> l-alanine [cytosol] + l-homoserine [extracellular space]
   Genes: 100768667

151. Amino Acid-Polyamine-Organocation (APC) TCDB:2.A.3.8.1 (r1571)
   l-alanine [extracellular space] + l-isoleucine [cytosol] <-> l-alanine [cytosol] + l-isoleucine [extracellular space]
   Genes: 100768667

152. Y+LAT2 Utilized transport (r1733)
   l-alanine [cytosol] + l-methionine [extracellular space] + sodium [extracellular space] -> l-alanine [extracellular space] + l-methionine [cytosol] + sodium [cytosol]
   Genes: 100760403 and 100689315

153. L-alanine/L-threonine Na-dependent exchange (Ala-L in) (ALATHRNaEx)
   l-alanine [extracellular space] + sodium [extracellular space] + l-threonine [cytosol] -> l-alanine [cytosol] + sodium [cytosol] + l-threonine [extracellular space]
   Genes: 100763902

154. Y+LAT2 Utilized transport (r1748)
   l-alanine [cytosol] + sodium [extracellular space] + l-tryptophan [extracellular space] -> l-alanine [extracellular space] + sodium [cytosol] + l-tryptophan [cytosol]
   Genes: 100760403 and 100689315

155. Y+LAT2 Utilized transport (r1690)
   l-alanine [extracellular space] + l-methionine [cytosol] + sodium [extracellular space] -> l-alanine [cytosol] + l-methionine [extracellular space] + sodium [cytosol]
   Genes: 100760403 and 100689315

156. Y+LAT2 Utilized transport (r1763)
   l-alanine [cytosol] + sodium [extracellular space] + l-phenylalanine [extracellular space] -> l-alanine [extracellular space] + sodium [cytosol] + l-phenylalanine [cytosol]
   Genes: 100760403 and 100689315

157. Y+LAT2 Utilized transport (r1691)
   l-alanine [extracellular space] + sodium [extracellular space] + l-tryptophan [cytosol] -> l-alanine [cytosol] + sodium [cytosol] + l-tryptophan [extracellular space]
   Genes: 100760403 and 100689315

158. Y+LAT2 Utilized transport (r1778)
   l-alanine [cytosol] + sodium [extracellular space] + l-tyrosine [extracellular space] -> l-alanine [extracellular space] + sodium [cytosol] + l-tyrosine [cytosol]
   Genes: 100760403 and 100689315

159. Y+LAT2 Utilized transport (r1692)
   l-alanine [extracellular space] + sodium [extracellular space] + l-phenylalanine [cytosol] -> l-alanine [cytosol] + sodium [cytosol] + l-phenylalanine [extracellular space]
   Genes: 100760403 and 100689315

160. Y+LAT2 Utilized transport (r1808)
   l-alanine [cytosol] + l-leucine [extracellular space] + sodium [extracellular space] -> l-alanine [extracellular space] + l-leucine [cytosol] + sodium [cytosol]
   Genes: 100760403 and 100689315

161. Y+LAT2 Utilized transport (r1693)
   l-alanine [extracellular space] + sodium [extracellular space] + l-tyrosine [cytosol] -> l-alanine [cytosol] + sodium [cytosol] + l-tyrosine [extracellular space]
   Genes: 100760403 and 100689315

162. Y+LAT2 Utilized transport (r1823)
   l-alanine [cytosol] + sodium [extracellular space] + l-proline [extracellular space] -> l-alanine [extracellular space] + sodium [cytosol] + l-proline [cytosol]
   Genes: 100760403 and 100689315

163. Y+LAT2 Utilized transport (r1695)
   l-alanine [extracellular space] + l-leucine [cytosol] + sodium [extracellular space] -> l-alanine [cytosol] + l-leucine [extracellular space] + sodium [cytosol]
   Genes: 100760403 and 100689315

164. Y+LAT2 Utilized transport (r1853)
   l-alanine [cytosol] + sodium [extracellular space] + l-valine [extracellular space] -> l-alanine [extracellular space] + sodium [cytosol] + l-valine [cytosol]
   Genes: 100760403 and 100689315